Path2Models BMID000000140878: Folate biosynthesis
Organism: Eggerthella lenta (strain ATCC 25559 / DSM 2243 / JCM 9979 / NCTC 11813 / VPI 0255)
15 reactions and 9 genes.
The model assigns no subsystems; reactions are grouped by the KEGG pathway of their KEGG reaction, so a group may be only a fragment of its pathway. Arrows are two-way because the pipeline did not curate directions.

reaction | equation | compartment | EC | gene rule | PMID
7,8-dihydropteroate:L-glutamate ligase (ADP-forming) | H(+) + dihydrofolate(2-) + ADP + phosphate <-> ATP + L-glutamate + 7,8-dihydropteroate | intracellular | 6.3.2.12, 6.3.2.17 | Elen_2780 or MetaCyc_GHWY_2831_MONOMER | -
2-amino-4-hydroxy-6-hydroxymethyl-7,8-dihydropteridine-diphosphate:4-aminobenzoate 2-amino-4-hydroxydihydropteridine-6-methenyltransferase | 2-Amino-4-hydroxy-6-hydroxymethyl-7,8-dihydropteridine diphosphate + 4-aminobenzoate <-> diphosphate(3-) + 7,8-dihydropteroate | intracellular | 2.5.1.15 | MetaCyc_GHWY_2951_MONOMER | -
GTP 8,9-lyase (cyclic pyranopterin monophosphate-forming) | H2O + GTP <-> diphosphate(3-) + cyclic pyranopterin monophosphate hydrate | intracellular | 4.1.99.18 | Elen_2194 or Elen_2195 | -
Tetrahydrofolyl-[Glu](n):L-glutamate gamma-ligase (ADP-forming) | Tetrahydrofolyl-[Glu](n) + ATP + L-glutamate <-> Tetrahydrofolyl-[Glu](n) + ADP + phosphate | intracellular | 6.3.2.17 | Elen_2780 | -
Tetrahydrofolate:L-glutamate gamma-ligase (ADP-forming) | ATP + (6S)-5,6,7,8-tetrahydrofolate + L-glutamate <-> a tetrahydrofolate-glutamate + ADP + phosphate | intracellular | 6.3.2.17 | Elen_2780 | -
chorismate:L-glutamine aminotransferase | chorismate(2-) + L-glutamine zwitterion <-> 4-amino-4-deoxychorismate(1-) + L-glutamate | intracellular | 2.6.1.85 | - | -
4-amino-4-deoxychorismate pyruvate-lyase | H(+) + pyruvate + 4-aminobenzoate <-> 4-amino-4-deoxychorismate(1-) | intracellular | 4.1.3.38 | MetaCyc_GHWY_2602_MONOMER | -
GTP 8,9-hydrolase | H(+) + H2O + GTP <-> Formamidopyrimidine nucleoside triphosphate | intracellular | 3.5.4.16 | Elen_0121 | -
formamidopyrimidine nucleoside triphosphate amidohydrolase | H2O + Formamidopyrimidine nucleoside triphosphate <-> 2 H(+) + formate + triaminopyrimidine triphosphate | intracellular | 3.5.4.16 | Elen_0121 | -
2,5-Diaminopyrimidine nucleoside triphosphate mutase | H(+) + triaminopyrimidine triphosphate <-> 2,5-Diamino-6-(5'-triphosphoryl-3',4'-trihydroxy-2'-oxopentyl)- amino-4-oxopyrimidine | intracellular | 3.5.4.16 | Elen_0121 | -
2-Amino-4-hydroxy-6-(erythro-1,2,3-trihydroxypropyl) dihydropteridine triphosphate hydrolase | H(+) + H2O + 7,8-dihydroneopterin 3'-triphosphate(4-) <-> 2,5-Diamino-6-(5'-triphosphoryl-3',4'-trihydroxy-2'-oxopentyl)- amino-4-oxopyrimidine | intracellular | 3.5.4.16 | Elen_0121 | -
7-aminomethyl-7-carbaguanine:NADP+ oxidoreductase | 3 H(+) + 7-cyano-7-deazaguanine + 2 NADPH <-> 7-ammoniomethyl-7-deazaguanine + 2 NADP(+) | intracellular | 1.7.1.13 | - | -
5,6,7,8-tetrahydrofolate:NADP+ oxidoreductase | H(+) + dihydrofolate(2-) + NADPH <-> NADP(+) + (6S)-5,6,7,8-tetrahydrofolate | intracellular | 1.5.1.3 | MetaCyc_GHWY_2917_MONOMER | -
2-amino-4-hydroxy-6-(erythro-1,2,3-trihydroxypropyl) dihydropteridine triphosphate lyase | H(+) + triphosphate(4-) + 6-pyruvoyl-5,6,7,8-tetrahydropterin <-> H(+) + 7,8-dihydroneopterin 3'-triphosphate(4-) | intracellular | 4.2.3.12 | Elen_0320 | -
7,8-dihydroneopterin 3'-triphosphate acetaldehyde-lyase (6-carboxy-5,6,7,8-tetrahydropterin and triphosphate-forming) | H(+) + H2O + 7,8-dihydroneopterin 3'-triphosphate(4-) <-> 2 H(+) + 6-carboxy-5,6,7,8-tetrahydropterin + triphosphate(4-) + acetaldehyde | intracellular | 4.1.2.50 | Elen_0320 | -

Genes: Elen_2780, MetaCyc_GHWY_2831_MONOMER, Elen_0121, Elen_0320, Elen_2194, Elen_2195, MetaCyc_GHWY_2951_MONOMER, MetaCyc_GHWY_2917_MONOMER, MetaCyc_GHWY_2602_MONOMER